Dioxin degradation in Deferribacter desulfuricans (strain DSM 14783 / JCM 11476 / NBRC 101012 / SSM1)
Subsystem of Path2Models BMID000000142019, a genome-scale metabolic model of Deferribacter desulfuricans (strain DSM 14783 / JCM 11476 / NBRC 101012 / SSM1). It holds 2 reactions and 2 genes.
The model assigns no subsystems; reactions are grouped by the KEGG pathway of their KEGG reaction, so a group may be only a fragment of its pathway. Arrows are two-way because the pipeline did not curate directions.

1. acetaldehyde:NAD+ oxidoreductase (CoA-acetylating) (MNXR353_i), EC 1.2.1.10
   H(+) + NADH(2-) + acetyl-CoA(4-) ⇌ CoA + acetaldehyde + NAD(+)  (intracellular)
   Genes: MetaCyc_GJ90_1915_MONOMER
   KEGG R00228

2. R03966 (MNXR59574_i), EC 5.3.2.-, 5.3.2.6
   (3E)-2-oxohex-3-enedioate ⇌ (3E)-2-oxohex-3-enedioate  (intracellular)
   Genes: DEFDS_1325
   KEGG R03966